Pathway: Fatty acid metabolism - Rhodococcus pyridinivorans TG9
KEGG pathway rby01212
Organism: Rhodococcus pyridinivorans TG9 (Prokaryotes > Bacteria > Actinomycetota > Rhodococcus)
Projected from a reference pathway through KEGG orthologs, so not all of it need apply to this organism.
Class: Pathway map

[Fatty acid biosynthesis, elongation (module M00083, complete in this genome)]
Step 1: Acetyl-[acyl-carrier protein] + Malonyl-[acyl-carrier protein] => Acetoacetyl-[acp]. Acetyl-[acyl-carrier protein] + Malonyl-[acyl-carrier protein] <=> Acetoacetyl-[acp] + CO2 + Acyl-carrier protein (R04355, EC 2.3.1.-). Catalysed by fatty acid synthase, bacteria type: CEJ39_10815.
Step 2: Acetoacetyl-[acp] => (3R)-3-Hydroxybutanoyl-[acyl-carrier protein]. (3R)-3-Hydroxybutanoyl-[acyl-carrier protein] + NADP+ <=> Acetoacetyl-[acp] + NADPH + H+ (R04533, EC 1.1.1.100, 2.3.1.-). Catalysed by 3-oxoacyl-[acyl-carrier protein] reductase: CEJ39_00455, CEJ39_00665, CEJ39_02035, CEJ39_05505, CEJ39_09555, CEJ39_09670, CEJ39_14435, CEJ39_22390; fatty acid synthase, bacteria type: CEJ39_10815.
Step 3: (3R)-3-Hydroxybutanoyl-[acyl-carrier protein] => But-2-enoyl-[acyl-carrier protein]. (3R)-3-Hydroxybutanoyl-[acyl-carrier protein] <=> But-2-enoyl-[acyl-carrier protein] + H2O (R04428, EC 2.3.1.-). Catalysed by fatty acid synthase, bacteria type: CEJ39_10815.
Step 4: But-2-enoyl-[acyl-carrier protein] => Butyryl-[acp]. Butyryl-[acp] + NAD+ <=> But-2-enoyl-[acyl-carrier protein] + NADH + H+ (R04429, EC 2.3.1.-). Catalysed by fatty acid synthase, bacteria type: CEJ39_10815.
Step 5: Butyryl-[acp] + Malonyl-[acyl-carrier protein] => 3-Oxohexanoyl-[acp]. Butyryl-[acp] + Malonyl-[acyl-carrier protein] <=> 3-Oxohexanoyl-[acp] + CO2 + Acyl-carrier protein (R04952, EC 2.3.1.-). Catalysed by fatty acid synthase, bacteria type: CEJ39_10815.
Step 6: 3-Oxohexanoyl-[acp] => (3R)-3-Hydroxyhexanoyl-[acyl-carrier protein]. (3R)-3-Hydroxyhexanoyl-[acyl-carrier protein] + NADP+ <=> 3-Oxohexanoyl-[acp] + NADPH + H+ (R04953, EC 1.1.1.100, 2.3.1.-). Catalysed by 3-oxoacyl-[acyl-carrier protein] reductase: CEJ39_00455, CEJ39_00665, CEJ39_02035, CEJ39_05505, CEJ39_09555, CEJ39_09670, CEJ39_14435, CEJ39_22390; fatty acid synthase, bacteria type: CEJ39_10815.
Step 7: (3R)-3-Hydroxyhexanoyl-[acyl-carrier protein] => trans-Hex-2-enoyl-[acp]. (3R)-3-Hydroxyhexanoyl-[acyl-carrier protein] <=> trans-Hex-2-enoyl-[acp] + H2O (R04954, EC 2.3.1.-). Catalysed by fatty acid synthase, bacteria type: CEJ39_10815.
Step 8: trans-Hex-2-enoyl-[acp] => Hexanoyl-[acp]. Hexanoyl-[acp] + NAD+ <=> trans-Hex-2-enoyl-[acp] + NADH + H+ (R04955, EC 2.3.1.-). Catalysed by fatty acid synthase, bacteria type: CEJ39_10815.
Step 9: Hexanoyl-[acp] + Malonyl-[acyl-carrier protein] => 3-Oxooctanoyl-[acp]. Hexanoyl-[acp] + Malonyl-[acyl-carrier protein] <=> 3-Oxooctanoyl-[acp] + CO2 + Acyl-carrier protein (R04957, EC 2.3.1.-). Catalysed by fatty acid synthase, bacteria type: CEJ39_10815.
Step 10: 3-Oxooctanoyl-[acp] => (3R)-3-Hydroxyoctanoyl-[acyl-carrier protein]. (3R)-3-Hydroxyoctanoyl-[acyl-carrier protein] + NADP+ <=> 3-Oxooctanoyl-[acp] + NADPH + H+ (R04536, EC 1.1.1.100, 2.3.1.-). Catalysed by 3-oxoacyl-[acyl-carrier protein] reductase: CEJ39_00455, CEJ39_00665, CEJ39_02035, CEJ39_05505, CEJ39_09555, CEJ39_09670, CEJ39_14435, CEJ39_22390; fatty acid synthase, bacteria type: CEJ39_10815.
Step 11: (3R)-3-Hydroxyoctanoyl-[acyl-carrier protein] => trans-Oct-2-enoyl-[acp]. (3R)-3-Hydroxyoctanoyl-[acyl-carrier protein] <=> trans-Oct-2-enoyl-[acp] + H2O (R04537, EC 2.3.1.-). Catalysed by fatty acid synthase, bacteria type: CEJ39_10815.
Step 12: trans-Oct-2-enoyl-[acp] => Octanoyl-[acp]. Octanoyl-[acp] + NAD+ <=> trans-Oct-2-enoyl-[acp] + NADH + H+ (R04958, EC 2.3.1.-). Catalysed by fatty acid synthase, bacteria type: CEJ39_10815.
Step 13: Octanoyl-[acp] + Malonyl-[acyl-carrier protein] => 3-Oxodecanoyl-[acp]. Octanoyl-[acp] + Malonyl-[acyl-carrier protein] <=> 3-Oxodecanoyl-[acp] + CO2 + Acyl-carrier protein (R04960, EC 2.3.1.-). Catalysed by fatty acid synthase, bacteria type: CEJ39_10815.
Step 14: 3-Oxodecanoyl-[acp] => (3R)-3-Hydroxydecanoyl-[acyl-carrier protein]. (3R)-3-Hydroxydecanoyl-[acyl-carrier protein] + NADP+ <=> 3-Oxodecanoyl-[acp] + NADPH (R04534, EC 1.1.1.100, 2.3.1.-). Catalysed by 3-oxoacyl-[acyl-carrier protein] reductase: CEJ39_00455, CEJ39_00665, CEJ39_02035, CEJ39_05505, CEJ39_09555, CEJ39_09670, CEJ39_14435, CEJ39_22390; fatty acid synthase, bacteria type: CEJ39_10815.
Step 15: (3R)-3-Hydroxydecanoyl-[acyl-carrier protein] => trans-Dec-2-enoyl-[acp]. (3R)-3-Hydroxydecanoyl-[acyl-carrier protein] <=> trans-Dec-2-enoyl-[acp] + H2O (R04535, EC 2.3.1.-). Catalysed by fatty acid synthase, bacteria type: CEJ39_10815.
Step 16: trans-Dec-2-enoyl-[acp] => Decanoyl-[acp]. Decanoyl-[acp] + NAD+ <=> trans-Dec-2-enoyl-[acp] + NADH + H+ (R04961, EC 2.3.1.-). Catalysed by fatty acid synthase, bacteria type: CEJ39_10815.
Step 17: Decanoyl-[acp] + Malonyl-[acyl-carrier protein] => 3-Oxododecanoyl-[acp]. Decanoyl-[acp] + Malonyl-[acyl-carrier protein] <=> 3-Oxododecanoyl-[acp] + CO2 + Acyl-carrier protein (R04963, EC 2.3.1.-). Catalysed by fatty acid synthase, bacteria type: CEJ39_10815.
Step 18: 3-Oxododecanoyl-[acp] => (3R)-3-Hydroxydodecanoyl-[acyl-carrier protein]. (3R)-3-Hydroxydodecanoyl-[acyl-carrier protein] + NADP+ <=> 3-Oxododecanoyl-[acp] + NADPH + H+ (R04964, EC 1.1.1.100, 2.3.1.-). Catalysed by 3-oxoacyl-[acyl-carrier protein] reductase: CEJ39_00455, CEJ39_00665, CEJ39_02035, CEJ39_05505, CEJ39_09555, CEJ39_09670, CEJ39_14435, CEJ39_22390; fatty acid synthase, bacteria type: CEJ39_10815.
Step 19: (3R)-3-Hydroxydodecanoyl-[acyl-carrier protein] => trans-Dodec-2-enoyl-[acp]. (3R)-3-Hydroxydodecanoyl-[acyl-carrier protein] <=> trans-Dodec-2-enoyl-[acp] + H2O (R04965, EC 2.3.1.-). Catalysed by fatty acid synthase, bacteria type: CEJ39_10815.
Step 20: trans-Dodec-2-enoyl-[acp] => Dodecanoyl-[acyl-carrier protein]. Dodecanoyl-[acyl-carrier protein] + NAD+ <=> trans-Dodec-2-enoyl-[acp] + NADH + H+ (R04724, EC 2.3.1.-). Catalysed by fatty acid synthase, bacteria type: CEJ39_10815.
Step 21: Dodecanoyl-[acyl-carrier protein] + Malonyl-[acyl-carrier protein] => 3-Oxotetradecanoyl-[acp]. Dodecanoyl-[acyl-carrier protein] + Malonyl-[acyl-carrier protein] <=> 3-Oxotetradecanoyl-[acp] + CO2 + Acyl-carrier protein (R04726, EC 2.3.1.-). Catalysed by fatty acid synthase, bacteria type: CEJ39_10815.
Step 22: 3-Oxotetradecanoyl-[acp] => (3R)-3-Hydroxytetradecanoyl-[acyl-carrier protein]. (3R)-3-Hydroxytetradecanoyl-[acyl-carrier protein] + NADP+ <=> 3-Oxotetradecanoyl-[acp] + NADPH + H+ (R04566, EC 1.1.1.100, 2.3.1.-). Catalysed by 3-oxoacyl-[acyl-carrier protein] reductase: CEJ39_00455, CEJ39_00665, CEJ39_02035, CEJ39_05505, CEJ39_09555, CEJ39_09670, CEJ39_14435, CEJ39_22390; fatty acid synthase, bacteria type: CEJ39_10815.
Step 23: (3R)-3-Hydroxytetradecanoyl-[acyl-carrier protein] => trans-Tetradec-2-enoyl-[acp]. (3R)-3-Hydroxytetradecanoyl-[acyl-carrier protein] <=> trans-Tetradec-2-enoyl-[acp] + H2O (R04568, EC 2.3.1.-). Catalysed by fatty acid synthase, bacteria type: CEJ39_10815.
Step 24: trans-Tetradec-2-enoyl-[acp] => Tetradecanoyl-[acp]. Tetradecanoyl-[acp] + NAD+ <=> trans-Tetradec-2-enoyl-[acp] + NADH + H+ (R04966, EC 2.3.1.-). Catalysed by fatty acid synthase, bacteria type: CEJ39_10815.
Step 25: Tetradecanoyl-[acp] + Malonyl-[acyl-carrier protein] => 3-Oxohexadecanoyl-[acp]. Tetradecanoyl-[acp] + Malonyl-[acyl-carrier protein] <=> 3-Oxohexadecanoyl-[acp] + CO2 + Acyl-carrier protein (R04968, EC 2.3.1.-). Catalysed by fatty acid synthase, bacteria type: CEJ39_10815.
Step 26: 3-Oxohexadecanoyl-[acp] => (3R)-3-Hydroxypalmitoyl-[acyl-carrier protein]. (3R)-3-Hydroxypalmitoyl-[acyl-carrier protein] + NADP+ <=> 3-Oxohexadecanoyl-[acp] + NADPH + H+ (R04543, EC 1.1.1.100, 2.3.1.-). Catalysed by 3-oxoacyl-[acyl-carrier protein] reductase: CEJ39_00455, CEJ39_00665, CEJ39_02035, CEJ39_05505, CEJ39_09555, CEJ39_09670, CEJ39_14435, CEJ39_22390; fatty acid synthase, bacteria type: CEJ39_10815.
Step 27: (3R)-3-Hydroxypalmitoyl-[acyl-carrier protein] => trans-Hexadec-2-enoyl-[acp]. (3R)-3-Hydroxypalmitoyl-[acyl-carrier protein] <=> trans-Hexadec-2-enoyl-[acp] + H2O (R04544, EC 2.3.1.-). Catalysed by fatty acid synthase, bacteria type: CEJ39_10815.
Step 28: trans-Hexadec-2-enoyl-[acp] => Hexadecanoyl-[acp]. Hexadecanoyl-[acp] + NAD+ <=> trans-Hexadec-2-enoyl-[acp] + NADH + H+ (R04969, EC 2.3.1.-). Catalysed by fatty acid synthase, bacteria type: CEJ39_10815.

[beta-Oxidation (module M00087, complete in this genome)]
Step 1: Palmitoyl-CoA => trans-Hexadec-2-enoyl-CoA. Palmitoyl-CoA + FAD <=> trans-Hexadec-2-enoyl-CoA + FADH2 (R01279, EC 1.3.3.6, 1.3.8.7, 1.3.8.8). Catalysed by acyl-CoA oxidase: CEJ39_20215; acyl-CoA dehydrogenase: CEJ39_00465, CEJ39_00775, CEJ39_01680, CEJ39_02515, CEJ39_03720, CEJ39_06800, CEJ39_18190, CEJ39_19845, CEJ39_22795, CEJ39_22815, CEJ39_23255; long-chain-acyl-CoA dehydrogenase: CEJ39_02075, CEJ39_12370.
Step 2: trans-Hexadec-2-enoyl-CoA <=> (S)-3-Hydroxyhexadecanoyl-CoA. (S)-3-Hydroxyhexadecanoyl-CoA <=> trans-Hexadec-2-enoyl-CoA + H2O (R04738, EC 4.2.1.17). Catalysed by enoyl-CoA hydratase: CEJ39_10405, CEJ39_17855; 3-hydroxyacyl-CoA dehydrogenase / enoyl-CoA hydratase / 3-hydroxybutyryl-CoA epimerase: CEJ39_04525.
Step 3: (S)-3-Hydroxyhexadecanoyl-CoA <=> 3-Oxopalmitoyl-CoA. (S)-3-Hydroxyhexadecanoyl-CoA + NAD+ <=> 3-Oxopalmitoyl-CoA + NADH + H+ (R04737, EC 1.1.1.35). Catalysed by 3-hydroxyacyl-CoA dehydrogenase: CEJ39_18055; 3-hydroxyacyl-CoA dehydrogenase / enoyl-CoA hydratase / 3-hydroxybutyryl-CoA epimerase: CEJ39_04525.
Step 4: 3-Oxopalmitoyl-CoA <=> Tetradecanoyl-CoA + Acetyl-CoA. Tetradecanoyl-CoA + Acetyl-CoA <=> CoA + 3-Oxopalmitoyl-CoA (R03991, EC 2.3.1.16). Catalysed by acetyl-CoA acyltransferase: CEJ39_02055.
Step 5: Tetradecanoyl-CoA => trans-Tetradec-2-enoyl-CoA. Tetradecanoyl-CoA + FAD <=> trans-Tetradec-2-enoyl-CoA + FADH2 (R03990, EC 1.3.3.6, 1.3.8.7, 1.3.8.8). Catalysed by acyl-CoA oxidase: CEJ39_20215; acyl-CoA dehydrogenase: CEJ39_00465, CEJ39_00775, CEJ39_01680, CEJ39_02515, CEJ39_03720, CEJ39_06800, CEJ39_18190, CEJ39_19845, CEJ39_22795, CEJ39_22815, CEJ39_23255; long-chain-acyl-CoA dehydrogenase: CEJ39_02075, CEJ39_12370.
Step 6: trans-Tetradec-2-enoyl-CoA <=> (S)-3-Hydroxytetradecanoyl-CoA. (S)-3-Hydroxytetradecanoyl-CoA <=> trans-Tetradec-2-enoyl-CoA + H2O (R04740, EC 4.2.1.17). Catalysed by enoyl-CoA hydratase: CEJ39_10405, CEJ39_17855; 3-hydroxyacyl-CoA dehydrogenase / enoyl-CoA hydratase / 3-hydroxybutyryl-CoA epimerase: CEJ39_04525.
Step 7: (S)-3-Hydroxytetradecanoyl-CoA <=> 3-Oxotetradecanoyl-CoA. (S)-3-Hydroxytetradecanoyl-CoA + NAD+ <=> 3-Oxotetradecanoyl-CoA + NADH (R04739, EC 1.1.1.35). Catalysed by 3-hydroxyacyl-CoA dehydrogenase: CEJ39_18055; 3-hydroxyacyl-CoA dehydrogenase / enoyl-CoA hydratase / 3-hydroxybutyryl-CoA epimerase: CEJ39_04525.
Step 8: 3-Oxotetradecanoyl-CoA <=> Lauroyl-CoA + Acetyl-CoA. Lauroyl-CoA + Acetyl-CoA <=> CoA + 3-Oxotetradecanoyl-CoA (R03858, EC 2.3.1.16). Catalysed by acetyl-CoA acyltransferase: CEJ39_02055.
Step 9: Lauroyl-CoA => 2-trans-Dodecenoyl-CoA. Lauroyl-CoA + FAD <=> 2-trans-Dodecenoyl-CoA + FADH2 (R03857, EC 1.3.3.6, 1.3.8.7, 1.3.8.8). Catalysed by acyl-CoA oxidase: CEJ39_20215; acyl-CoA dehydrogenase: CEJ39_00465, CEJ39_00775, CEJ39_01680, CEJ39_02515, CEJ39_03720, CEJ39_06800, CEJ39_18190, CEJ39_19845, CEJ39_22795, CEJ39_22815, CEJ39_23255; long-chain-acyl-CoA dehydrogenase: CEJ39_02075, CEJ39_12370.
Step 10: 2-trans-Dodecenoyl-CoA <=> (S)-3-Hydroxydodecanoyl-CoA. (S)-3-Hydroxydodecanoyl-CoA <=> 2-trans-Dodecenoyl-CoA + H2O (R04170, EC 4.2.1.17). Catalysed by enoyl-CoA hydratase: CEJ39_10405, CEJ39_17855; 3-hydroxyacyl-CoA dehydrogenase / enoyl-CoA hydratase / 3-hydroxybutyryl-CoA epimerase: CEJ39_04525.
Step 11: (S)-3-Hydroxydodecanoyl-CoA <=> 3-Oxododecanoyl-CoA. (S)-3-Hydroxydodecanoyl-CoA + NAD+ <=> 3-Oxododecanoyl-CoA + NADH + H+ (R04741, EC 1.1.1.35). Catalysed by 3-hydroxyacyl-CoA dehydrogenase: CEJ39_18055; 3-hydroxyacyl-CoA dehydrogenase / enoyl-CoA hydratase / 3-hydroxybutyryl-CoA epimerase: CEJ39_04525.
Step 12: 3-Oxododecanoyl-CoA <=> Decanoyl-CoA + Acetyl-CoA. Decanoyl-CoA + Acetyl-CoA <=> CoA + 3-Oxododecanoyl-CoA (R04742, EC 2.3.1.16). Catalysed by acetyl-CoA acyltransferase: CEJ39_02055.
Step 13: Decanoyl-CoA => trans-Dec-2-enoyl-CoA. Decanoyl-CoA + FAD <=> trans-Dec-2-enoyl-CoA + FADH2 (R04754, EC 1.3.3.6, 1.3.8.7, 1.3.8.8). Catalysed by acyl-CoA oxidase: CEJ39_20215; acyl-CoA dehydrogenase: CEJ39_00465, CEJ39_00775, CEJ39_01680, CEJ39_02515, CEJ39_03720, CEJ39_06800, CEJ39_18190, CEJ39_19845, CEJ39_22795, CEJ39_22815, CEJ39_23255; long-chain-acyl-CoA dehydrogenase: CEJ39_02075, CEJ39_12370.
Step 14: trans-Dec-2-enoyl-CoA <=> (S)-Hydroxydecanoyl-CoA. (S)-Hydroxydecanoyl-CoA <=> trans-Dec-2-enoyl-CoA + H2O (R04744, EC 4.2.1.17). Catalysed by enoyl-CoA hydratase: CEJ39_10405, CEJ39_17855; 3-hydroxyacyl-CoA dehydrogenase / enoyl-CoA hydratase / 3-hydroxybutyryl-CoA epimerase: CEJ39_04525.
Step 15: (S)-Hydroxydecanoyl-CoA <=> 3-Oxodecanoyl-CoA. (S)-Hydroxydecanoyl-CoA + NAD+ <=> 3-Oxodecanoyl-CoA + NADH + H+ (R04743, EC 1.1.1.35). Catalysed by 3-hydroxyacyl-CoA dehydrogenase: CEJ39_18055.
Step 16: 3-Oxodecanoyl-CoA <=> Octanoyl-CoA + Acetyl-CoA. Octanoyl-CoA + Acetyl-CoA <=> CoA + 3-Oxodecanoyl-CoA (R03778, EC 2.3.1.16). Catalysed by acetyl-CoA acyltransferase: CEJ39_02055.
Step 17: Octanoyl-CoA => trans-Oct-2-enoyl-CoA. Octanoyl-CoA + FAD <=> trans-Oct-2-enoyl-CoA + FADH2 (R03777, EC 1.3.3.6, 1.3.8.7, 1.3.8.8). Catalysed by acyl-CoA oxidase: CEJ39_20215; acyl-CoA dehydrogenase: CEJ39_00465, CEJ39_00775, CEJ39_01680, CEJ39_02515, CEJ39_03720, CEJ39_06800, CEJ39_18190, CEJ39_19845, CEJ39_22795, CEJ39_22815, CEJ39_23255; long-chain-acyl-CoA dehydrogenase: CEJ39_02075, CEJ39_12370.
Step 18: trans-Oct-2-enoyl-CoA <=> (S)-3-Hydroxyoctanoyl-CoA. (S)-3-Hydroxyoctanoyl-CoA <=> trans-Oct-2-enoyl-CoA + H2O (R04746, EC 4.2.1.17). Catalysed by enoyl-CoA hydratase: CEJ39_10405, CEJ39_17855; 3-hydroxyacyl-CoA dehydrogenase / enoyl-CoA hydratase / 3-hydroxybutyryl-CoA epimerase: CEJ39_04525.
Step 19: (S)-3-Hydroxyoctanoyl-CoA <=> 3-Oxooctanoyl-CoA. (S)-3-Hydroxyoctanoyl-CoA + NAD+ <=> 3-Oxooctanoyl-CoA + NADH + H+ (R04745, EC 1.1.1.35). Catalysed by 3-hydroxyacyl-CoA dehydrogenase: CEJ39_18055; 3-hydroxyacyl-CoA dehydrogenase / enoyl-CoA hydratase / 3-hydroxybutyryl-CoA epimerase: CEJ39_04525.
Step 20: 3-Oxooctanoyl-CoA <=> Hexanoyl-CoA + Acetyl-CoA. Hexanoyl-CoA + Acetyl-CoA <=> CoA + 3-Oxooctanoyl-CoA (R04747, EC 2.3.1.16). Catalysed by acetyl-CoA acyltransferase: CEJ39_02055.
Step 21: Hexanoyl-CoA => trans-Hex-2-enoyl-CoA. Hexanoyl-CoA + FAD <=> trans-Hex-2-enoyl-CoA + FADH2 (R04751, EC 1.3.3.6, 1.3.8.7, 1.3.8.8). Catalysed by acyl-CoA oxidase: CEJ39_20215; acyl-CoA dehydrogenase: CEJ39_00465, CEJ39_00775, CEJ39_01680, CEJ39_02515, CEJ39_03720, CEJ39_06800, CEJ39_18190, CEJ39_19845, CEJ39_22795, CEJ39_22815, CEJ39_23255; long-chain-acyl-CoA dehydrogenase: CEJ39_02075, CEJ39_12370.
Step 22: trans-Hex-2-enoyl-CoA <=> (S)-Hydroxyhexanoyl-CoA. (S)-Hydroxyhexanoyl-CoA <=> trans-Hex-2-enoyl-CoA + H2O (R04749, EC 4.2.1.17). Catalysed by enoyl-CoA hydratase: CEJ39_10405, CEJ39_17855; 3-hydroxyacyl-CoA dehydrogenase / enoyl-CoA hydratase / 3-hydroxybutyryl-CoA epimerase: CEJ39_04525.
Step 23: (S)-Hydroxyhexanoyl-CoA <=> 3-Oxohexanoyl-CoA. (S)-Hydroxyhexanoyl-CoA + NAD+ <=> 3-Oxohexanoyl-CoA + NADH + H+ (R04748, EC 1.1.1.35). Catalysed by 3-hydroxyacyl-CoA dehydrogenase: CEJ39_18055; 3-hydroxyacyl-CoA dehydrogenase / enoyl-CoA hydratase / 3-hydroxybutyryl-CoA epimerase: CEJ39_04525.
Step 24: 3-Oxohexanoyl-CoA <=> Butanoyl-CoA + Acetyl-CoA. Acetyl-CoA + Butanoyl-CoA <=> CoA + 3-Oxohexanoyl-CoA (R01177, EC 2.3.1.16, 2.3.1.9). Catalysed by acetyl-CoA C-acetyltransferase: CEJ39_00745, CEJ39_02030, CEJ39_04520, CEJ39_05515, CEJ39_05575, CEJ39_05735, CEJ39_05765, CEJ39_08010, CEJ39_10175, CEJ39_10670, CEJ39_11215, CEJ39_22385; acetyl-CoA acyltransferase: CEJ39_02055.
Step 25: Butanoyl-CoA <=> Crotonoyl-CoA. Butanoyl-CoA + FAD <=> FADH2 + Crotonoyl-CoA (R01175, EC 1.3.3.6, 1.3.8.7). Catalysed by acyl-CoA oxidase: CEJ39_20215; acyl-CoA dehydrogenase: CEJ39_00465, CEJ39_00775, CEJ39_01680, CEJ39_02515, CEJ39_03720, CEJ39_06800, CEJ39_18190, CEJ39_19845, CEJ39_22795, CEJ39_22815, CEJ39_23255.
Step 26: Crotonoyl-CoA <=> (S)-3-Hydroxybutanoyl-CoA. (S)-3-Hydroxybutanoyl-CoA <=> Crotonoyl-CoA + H2O (R03026, EC 4.2.1.17). Catalysed by enoyl-CoA hydratase: CEJ39_10405, CEJ39_17855; 3-hydroxyacyl-CoA dehydrogenase / enoyl-CoA hydratase / 3-hydroxybutyryl-CoA epimerase: CEJ39_04525.
Step 27: (S)-3-Hydroxybutanoyl-CoA <=> Acetoacetyl-CoA. (S)-3-Hydroxybutanoyl-CoA + NAD+ <=> Acetoacetyl-CoA + NADH + H+ (R01975, EC 1.1.1.35). Catalysed by 3-hydroxyacyl-CoA dehydrogenase: CEJ39_18055; 3-hydroxyacyl-CoA dehydrogenase / enoyl-CoA hydratase / 3-hydroxybutyryl-CoA epimerase: CEJ39_04525.
Step 28: Acetoacetyl-CoA <=> Acetyl-CoA. 2 Acetyl-CoA <=> CoA + Acetoacetyl-CoA (R00238, EC 2.3.1.16, 2.3.1.9). Catalysed by acetyl-CoA C-acetyltransferase: CEJ39_00745, CEJ39_02030, CEJ39_04520, CEJ39_05515, CEJ39_05575, CEJ39_05735, CEJ39_05765, CEJ39_08010, CEJ39_10175, CEJ39_10670, CEJ39_11215, CEJ39_22385; acetyl-CoA acyltransferase: CEJ39_02055.

[Fatty acid biosynthesis, initiation (module M00082, complete in this genome)]
Step 1: Acetyl-CoA => Malonyl-CoA. ATP + Acetyl-CoA + HCO3- <=> ADP + Orthophosphate + Malonyl-CoA (R00742, EC 6.4.1.2). Catalysed by acetyl-CoA carboxylase biotin carboxyl carrier protein: CEJ39_18405; acetyl-CoA/propionyl-CoA/long-chain acyl-CoA carboxylase, biotin carboxylase, biotin carboxyl carrier protein: CEJ39_18715; acetyl-CoA/propionyl-CoA carboxylase carboxyl transferase subunit: CEJ39_17020.
Step 2: Malonyl-CoA => Malonyl-[acyl-carrier protein]. Malonyl-CoA + Acyl-carrier protein <=> CoA + Malonyl-[acyl-carrier protein] (R01626, EC 2.3.1.39, 2.3.1.-). Catalysed by [acyl-carrier-protein] S-malonyltransferase: CEJ39_17005; fatty acid synthase, bacteria type: CEJ39_10815.
Step 3: From the substrate of step 1: Acetyl-CoA => Acetyl-[acyl-carrier protein]. Acetyl-CoA + Acyl-carrier protein <=> CoA + Acetyl-[acyl-carrier protein] (R01624, EC 2.3.1.-). Catalysed by fatty acid synthase, bacteria type: CEJ39_10815.
Step 4: Acetyl-[acyl-carrier protein] + Malonyl-[acyl-carrier protein] => Acetoacetyl-[acp]. Reaction R04355 (CEJ39_10815), as in step 1 of module M00083.
* Alternative to steps 3-4: Acetyl-CoA + Malonyl-[acyl-carrier protein] => Acetoacetyl-[acp]. Acetyl-CoA + Malonyl-[acyl-carrier protein] <=> Acetoacetyl-[acp] + CoA + CO2 (R10707, EC 2.3.1.180). Catalysed by 3-oxoacyl-[acyl-carrier-protein] synthase III: CEJ39_09550.

[Further reactions]
* (6Z,9Z,12Z,15Z,18Z,21Z)-Tetracosahexaenoyl-CoA => (2E,6Z,9Z,12Z,15Z,18Z,21Z)-Tetracosaheptaenoyl-CoA. (6Z,9Z,12Z,15Z,18Z,21Z)-Tetracosahexaenoyl-CoA + Oxygen <=> (2E,6Z,9Z,12Z,15Z,18Z,21Z)-Tetracosaheptaenoyl-CoA + Hydrogen peroxide (R07934, EC 1.3.3.6). Catalysed by acyl-CoA oxidase: CEJ39_20215.
* (6Z,9Z,12Z,15Z,18Z)-Tetracosapentaenoyl-CoA => (2E,6Z,9Z,12Z,15Z,18Z)-Tetracosahexaenoyl-CoA. (6Z,9Z,12Z,15Z,18Z)-Tetracosapentaenoyl-CoA + Oxygen <=> (2E,6Z,9Z,12Z,15Z,18Z)-Tetracosahexaenoyl-CoA + Hydrogen peroxide (R07950, EC 1.3.3.6). Catalysed by acyl-CoA oxidase: CEJ39_20215.
* Hexadecanoic acid => Palmitoyl-CoA. ATP + Hexadecanoic acid + CoA <=> AMP + Palmitoyl-CoA + Diphosphate (R01280, EC 6.2.1.3). Catalysed by long-chain-fatty-acid---CoA ligase: CEJ39_01650, CEJ39_01695, CEJ39_02045, CEJ39_03395, CEJ39_09355, CEJ39_09390, CEJ39_10200, CEJ39_18035.
* Hexadecanoyl-[acp] => 3-Oxostearoyl-[acp]. Hexadecanoyl-[acp] + Malonyl-[acyl-carrier protein] <=> 3-Oxostearoyl-[acp] + Acyl-carrier protein + CO2 (R07762, EC 2.3.1.-). Catalysed by fatty acid synthase, bacteria type: CEJ39_10815.
* 3-Oxostearoyl-[acp] => (3R)-3-Hydroxyoctadecanoyl-[acyl-carrier protein]. 3-Oxostearoyl-[acp] + NADPH + H+ <=> (3R)-3-Hydroxyoctadecanoyl-[acyl-carrier protein] + NADP+ (R07763, EC 1.1.1.100, 2.3.1.-). Catalysed by 3-oxoacyl-[acyl-carrier protein] reductase: CEJ39_00455, CEJ39_00665, CEJ39_02035, CEJ39_05505, CEJ39_09555, CEJ39_09670, CEJ39_14435, CEJ39_22390; fatty acid synthase, bacteria type: CEJ39_10815.
* (3R)-3-Hydroxyoctadecanoyl-[acyl-carrier protein] => (2E)-Octadecenoyl-[acp]. (3R)-3-Hydroxyoctadecanoyl-[acyl-carrier protein] <=> (2E)-Octadecenoyl-[acp] + H2O (R07764, EC 2.3.1.-). Catalysed by fatty acid synthase, bacteria type: CEJ39_10815.
* (2E)-Octadecenoyl-[acp] => Octadecanoyl-[acyl-carrier protein]. (2E)-Octadecenoyl-[acp] + NADH + H+ <=> Octadecanoyl-[acyl-carrier protein] + NAD+ (R07765, EC 2.3.1.-). Catalysed by fatty acid synthase, bacteria type: CEJ39_10815.
* Links Octadecanoyl-[acyl-carrier protein] and Oleoyl-[acyl-carrier protein]. Octadecanoyl-[acyl-carrier protein] + 2 Reduced ferredoxin + Oxygen + 2 H+ <=> Oleoyl-[acyl-carrier protein] + 2 Oxidized ferredoxin + 2 H2O (R03370, EC 1.14.19.2). Catalysed by acyl-[acyl-carrier protein] desaturase: CEJ39_06465.
* Hexadecanoyl-[acp] => Palmitoyl-CoA. Hexadecanoyl-[acp] + CoA <=> Palmitoyl-CoA + Acyl-carrier protein (R10700, EC 2.3.1.-). Catalysed by fatty acid synthase, bacteria type: CEJ39_10815.
* Links Stearoyl-CoA and Oleoyl-CoA. Stearoyl-CoA + NADPH + H+ + Oxygen <=> Oleoyl-CoA + NADP+ + 2 H2O (R12048, EC 1.14.19.-). Catalysed by NADPH-dependent stearoyl-CoA 9-desaturase: CEJ39_10940, CEJ39_14925, CEJ39_18440, CEJ39_20700; stearoyl-CoA 9-desaturase NADPH oxidoreductase: CEJ39_10935, CEJ39_18450, CEJ39_20705.

[Modules complete in this genome]
* beta-Oxidation, acyl-CoA synthesis (M00086)
* Fatty acid biosynthesis, initiation (M00082)
* Fatty acid biosynthesis, elongation (M00083)
* beta-Oxidation (M00087)

[Related pathways]
* Citrate cycle (TCA cycle)
